iBsu1103 (opencobra/m_model_collection): Fatty Acid Degradation
Organism: an organism or community that the file does not name
3 reactions and 6 genes.
The model file names no subsystems; reactions are grouped by the subsystem or pathway that their identifiers have in BiGG, VMH, KEGG or MetaCyc, so a group may be only a fragment of its pathway.

reaction | equation | compartment | EC | gene rule | PMID
rxn01451: (S)-3-Hydroxybutanoyl-CoA:NAD+ oxidoreductase | NAD + (S)-3-Hydroxybutyryl-CoA ⇌ Acetoacetyl-CoA + NADH + H+ | cytosol | 1.1.1.211, 1.1.1.35 | peg.3289 [peg_DOT_3289] | -
rxn00178: Acetyl-CoA:acetyl-CoA C-acetyltransferase | 2 Acetyl-CoA ⇌ Acetoacetyl-CoA + CoA | cytosol | 2.3.1.9 | peg.1035 [peg_DOT_1035] or peg.2421 [peg_DOT_2421] or peg.3288 [peg_DOT_3288] | -
rxn02167: (S)-3-Hydroxybutanoyl-CoA hydro-lyase | (S)-3-Hydroxybutyryl-CoA ⇌ Crotonyl-CoA + H2O | cytosol | 4.2.1.-, 4.2.1.17, 4.2.1.55 | peg.1719 [peg_DOT_1719] or peg.2857 [peg_DOT_2857] | -

Genes: peg.3289, peg.1719, peg.2857, peg.1035, peg.2421, peg.3288